Cardiolipin Biosynthesis CL(i-12:0/13:0/15:0/16:0) (SMP0669421)

Organism: Rattus norvegicus
Category: Metabolite Pathway / Metabolic
Propagated by homology from SMP0227900

Description:
Cardiolipin (CL) is an important component of the inner mitochondrial membrane where it constitutes about 20% of the total lipid composition. It is essential for the optimal function of numerous enzymes that are involved in mitochondrial energy metabolism (Wikipedia). Cardiolipin biosynthesis occurs mainly in the mitochondria, but there also exists an alternative synthesis route for CDP-diacylglycerol that takes place in the endoplasmic reticulum. This second route may supplement this pathway. All membrane-localized enzymes are coloured dark green in the image. First, dihydroxyacetone phosphate (or glycerone phosphate) from glycolysis is used by the cytosolic enzyme glycerol-3-phosphate dehydrogenase [NAD(+)] to synthesize sn-glycerol 3-phosphate. Second, the mitochondrial outer membrane enzyme glycerol-3-phosphate acyltransferase esterifies an acyl-group to the sn-1 position of sn-glycerol 3-phosphate to form 1-acyl-sn-glycerol 3-phosphate (lysophosphatidic acid or LPA). Third, the enzyme 1-acyl-sn-glycerol-3-phosphate acyltransferase converts LPA into phosphatidic acid (PA or 1,2-diacyl-sn-glycerol 3-phosphate) by esterifying an acyl-group to the sn-2 position of the glycerol backbone. PA is then transferred to the inner mitochondrial membrane to continue cardiolipin synthesis. Fourth, magnesium-dependent phosphatidate cytidylyltransferase catalyzes the conversion of PA into CDP-diacylglycerol. Fifth, CDP-diacylglycerol--glycerol-3-phosphate 3-phosphatidyltransferase synthesizes phosphatidylglycerophosphate (PGP). Sixth, phosphatidylglycerophosphatase and protein-tyrosine phosphatase dephosphorylates PGP to form phosphatidylglycerol (PG). Last, cardiolipin synthase catalyzes the synthesis of cardiolipin by transferring a phosphatidyl group from a second CDP-diacylglycerol to PG. It requires a divalent metal cation cofactor.

References:
PMID 15057822, PMID 22673903, PMID 15489334, PMID 15632090